Glycine, serine and threonine metabolism in Homo sapiens
Subsystem of MCF-7 (SysBioChalmers/EnzymeConstrained_humanModels), a genome-scale metabolic model of Homo sapiens. It holds 37 reactions and 18 genes.

reaction | equation | compartment | EC | gene rule | PMID
HMR_9718 | ATP + homoserine → ADP + O-phospho-L-homoserine | cytosol | 2.7.1.39 | - | -
HMR_9486 | H2O + O-phospho-L-homoserine → Pi + threonine | cytosol | 4.2.3.1 | THNSL1 | -
(No1) | threonine [cytosol] + 2.02758e-06 prot_Q96GA7 [extracellular] → 2-oxobutyrate [cytosol] + NH3 [cytosol] | several | - | SDSL | -
(arm) | 3-phospho-D-glycerate + NAD+ → pmet_HMR_3839 | cytosol | - | PHGDH or UBAC2 | -
(No1) | H+ [cytosol] + methylglyoxal [cytosol] + NADH [cytosol] + 1.26263e-09 prot_Q9UBQ7 [extracellular] → D-lactaldehyde [cytosol] + NAD+ [cytosol] | several | - | GRHPR | -
(arm) | dehydroalanine + H2O → pmet_HMR_3974 | cytosol | - | SDSL or SRR | -
(arm) | H+ + lipoamide + NADH → pmet_HMR_6409 | mitochondria | - | DLD or GCSH or AMT | -
(arm) | H+ + lipoylprotein + NADH → pmet_HMR_8437 | mitochondria | - | DLD or GCSH or AMT | -
(reversible) (arm) | dihydrolipoamide + NAD+ → pmet_HMR_6409_REV | mitochondria | - | DLD or GCSH or AMT | -
(reversible) (arm) | dihydrolipoylprotein + NAD+ → pmet_HMR_8437_REV | mitochondria | - | DLD or GCSH or AMT | -
(No1) | FADH2 [mitochondria] + methacrylyl-CoA [mitochondria] + 6.82501e-06 prot_P45954 [extracellular] → FAD [mitochondria] + isobutyryl-CoA [mitochondria] | several | - | ACADSB | -
(reversible) (No1) | FAD [mitochondria] + isobutyryl-CoA [mitochondria] + 6.82501e-06 prot_P45954 [extracellular] → FADH2 [mitochondria] + methacrylyl-CoA [mitochondria] | several | - | ACADSB | -
(No1) | 3-methylcrotonyl-CoA [mitochondria] + FADH2 [mitochondria] + 6.82501e-06 prot_P45954 [extracellular] → FAD [mitochondria] + isovaleryl-CoA [mitochondria] | several | - | ACADSB | -
(reversible) (No1) | FAD [mitochondria] + isovaleryl-CoA [mitochondria] + 2.77778e-05 prot_P45954 [extracellular] → 3-methylcrotonyl-CoA [mitochondria] + FADH2 [mitochondria] | several | - | ACADSB | -
(No1) | 2-methylbutyryl-CoA [mitochondria] + FAD [mitochondria] + 6.82501e-06 prot_P45954 [extracellular] → FADH2 [mitochondria] + tiglyl-CoA [mitochondria] | several | - | ACADSB | -
(reversible) (No1) | FADH2 [mitochondria] + tiglyl-CoA [mitochondria] + 6.82501e-06 prot_P45954 [extracellular] → 2-methylbutyryl-CoA [mitochondria] + FAD [mitochondria] | several | - | ACADSB | -
(No1) | 3-phosphonooxypyruvate [cytosol] + glutamate [cytosol] + 0.00015873 prot_Q9Y617 [extracellular] → 3-phosphoserine [cytosol] + AKG [cytosol] | several | - | PSAT1 | -
(arm) | 3-phosphoserine + H2O → pmet_HMR_3843 | cytosol | - | VPS29 or PSPH | -
(reversible) (No1) | 3-phosphoserine [cytosol] + AKG [cytosol] + 3.47222e-05 prot_Q9Y617 [extracellular] → 3-phosphonooxypyruvate [cytosol] + glutamate [cytosol] | several | - | PSAT1 | -
(reversible) (arm) | 3-phosphonooxypyruvate + H+ + NADH → pmet_HMR_3839_REV | cytosol | - | PHGDH or UBAC2 | -
(No1) | 5 ATP [cytosol] + 5 glutamate [cytosol] + THF [cytosol] + 0.000237417 prot_Q05932 [extracellular] → 5 ADP [cytosol] + 5 Pi [cytosol] + THF-hexaglutamate [cytosol] | several | - | FPGS | -
(No1) | 5 H2O [cytosol] + THF-hexaglutamate [cytosol] + 5.76302e-06 prot_Q92820 [extracellular] → 5 glutamate [cytosol] + THF [cytosol] | several | - | GGH | -
(No1) | serine [cytosol] + THF [cytosol] + 3.10366e-05 prot_P34896 [extracellular] → 5,10-methylene-THF [cytosol] + glycine [cytosol] + H2O [cytosol] | several | - | SHMT1 | -
(reversible) (No1) | 5,10-methylene-THF [cytosol] + glycine [cytosol] + H2O [cytosol] + 5.55556e-05 prot_P34896 [extracellular] → serine [cytosol] + THF [cytosol] | several | - | SHMT1 | -
(arm) | serine → pmet_HMR_3883 | cytosol | - | SDSL or SRR | -
(arm) | serine → pmet_HMR_4200 | cytosol | - | SDSL or SRR | -
(No1) | 2-amino-3-oxoadipate [mitochondria] + CoA [mitochondria] + 0.000301932 prot_P13196 [extracellular] → glycine [mitochondria] + succinyl-CoA [mitochondria] | several | - | ALAS1 | -
(No1) | glycine [mitochondria] + succinyl-CoA [mitochondria] + 0.000301932 prot_P13196 [extracellular] → 5-aminolevulinate [mitochondria] + CO2 [mitochondria] + CoA [mitochondria] | several | - | ALAS1 | -
(No1) | 5,10-methylene-THF [mitochondria] + glycine [mitochondria] + H2O [mitochondria] + 5.55556e-05 prot_P34897 [extracellular] → serine [mitochondria] + THF [mitochondria] | several | - | SHMT2 | -
(reversible) (No1) | serine [mitochondria] + THF [mitochondria] + 3.10366e-05 prot_P34897 [extracellular] → 5,10-methylene-THF [mitochondria] + glycine [mitochondria] + H2O [mitochondria] | several | - | SHMT2 | -
(arm) | glycine + lipoamide → pmet_HMR_8433 | mitochondria | - | DLD or GCSH or AMT | -
(arm) | glycine + lipoylprotein → pmet_HMR_8435 | mitochondria | - | DLD or GCSH or AMT | -
(reversible) (No1) | glycine [mitochondria] + succinyl-CoA [mitochondria] + 0.000301932 prot_P13196 [extracellular] → 2-amino-3-oxoadipate [mitochondria] + CoA [mitochondria] | several | - | ALAS1 | -
(arm) | S-aminomethyldihydrolipoamide + THF → pmet_HMR_8434 | mitochondria | - | DLD or GCSH or AMT | -
(arm) | S-aminomethyldihydrolipoylprotein + THF → pmet_HMR_8436 | mitochondria | - | DLD or GCSH or AMT | -
(No1) | glyoxalate [cytosol] + H+ [cytosol] + NADPH [cytosol] + 3.30295e-06 prot_Q9UBQ7 [extracellular] → glycolate [cytosol] + NADP+ [cytosol] | several | - | GRHPR | -
(reversible) (No1) | glycolate [cytosol] + NADP+ [cytosol] + 4.14594e-06 prot_Q9UBQ7 [extracellular] → glyoxalate [cytosol] + H+ [cytosol] + NADPH [cytosol] | several | - | GRHPR | -